AGORA2 Escherichia coli O26 H11 str CVM10224: Cholesterol metabolism
Organism: Escherichia coli O26 H11 str CVM10224
4 reactions and 3 genes.

reaction | equation | compartment | EC | gene rule | PMID
DMATT: Dimethylallyltranstransferase | Dimethylallyl diphosphate + Isopentenyl diphosphate => Geranyl diphosphate + Diphosphate | cytosol | 2.5.1.1 | unknown gene and BC18_RS21180 and BC18_RS01040 and unknown gene | -
GRTT: Geranyltranstransferase | Geranyl diphosphate + Isopentenyl diphosphate => Farnesyl diphosphate + Diphosphate | cytosol | 2.5.1.10 | unknown genes and BC18_RS01040 and BC18_RS21180 | -
FRTT: Farnesyltranstransferase | Farnesyl diphosphate + Isopentenyl diphosphate => 2-trans,6-trans,10-trans-geranylgeranyl diphosphate(3-) + Diphosphate | cytosol | 2.5.1.29 | BC18_RS01040 | -
FT: Farnesyltranstransferase (Trans, Trans, Cis-Geranylgeranyl Diphosphate-Generating) | Farnesyl diphosphate + Isopentenyl diphosphate => Diphosphate + trans,trans,cis-Geranylgeranyl diphosphate | cytosol | 2.5.1.- | BC18_RS21960 | -